Glycine, serine and threonine metabolism in an organism or community that the file does not name
Subsystem of PSTv4_post_ensemble2 (gregmedlock/psy_recon), a genome-scale metabolic model of an organism or community that the file does not name. It holds 6 reactions and 6 genes.

reaction | equation | compartment | EC | gene rule | PMID
rxn10062_c: choline dehydrogenase (FAD-dependent) | Choline + FAD <=> FADH2 + Betaine aldehyde | cytosol | 1.1.99.1 | PSPTO_0443 | -
rxn01867_c: betaine-aldehyde dehydrogenase | Betaine aldehyde + NAD + H2O => BET + NADH + 2 H+ | cytosol | 1.2.1.8 | PSPTO_3064 | -
rxn13847_c: Threonine dehydrogenase | L-Threonine + CoA <=> H2 + Acetyl-CoA + Glycine | cytosol | - | PSPTO_1875 | -
rxn06377_c: glycine dehydrogenase | Lipoylprotein + H+ + Glycine <=> S-Aminomethyldihydrolipoylprotein + CO2 | cytosol | 1.4.4.2 | PSPTO_1276 | -
rxn00541_c: L-Threonine acetaldehyde-lyase | L-Threonine => Acetaldehyde + Glycine | cytosol | 4.1.2.5 | PSPTO_0410 | -
rxn04786_c: L-2,4-diaminobutyrate:2-ketoglutarate 4-aminotransferase, PvdH | L-Aspartate4-semialdehyde + L-Glutamate <=> L-2,4-Diaminobutyrate + 2-Oxoglutarate | cytosol | 2.6.1.76, 2.6.1.- | PSPTO_2136 | -